One subsystem of JB_bin_30_pep (JianfengLiu1/Biohydrogen_GEMs_iMeta), a genome-scale metabolic model of an organism or community that the file does not name: 15 reactions and 2 genes.
The model file names no subsystems; reactions are grouped by the subsystem or pathway that their identifiers have in BiGG, VMH, KEGG or MetaCyc, so a group may be only a fragment of its pathway.

1. DATP:cytidine 5'-phosphotransferase, EC 2.7.1.48
   Cytidine + DATP -> CMP + DADP + H+  (cytosol)
   Genes: JB_bin_30_GM000561

2. DATP:uridine 5'-phosphotransferase, EC 2.7.1.48
   DATP + Uridine -> DADP + H+ + UMP  (cytosol)
   Genes: JB_bin_30_GM000561

3. DCMP deaminase, EC 3.5.4.12
   DCMP + H2O + H+ -> DUMP + Ammonium  (cytosol)
   Genes: JB_bin_30_GM000431

4. DCTP:cytidine 5'-phosphotransferase, EC 2.7.1.48
   Cytidine + DCTP -> CMP + DCDP + H+  (cytosol)
   Genes: JB_bin_30_GM000561

5. DCTP:uridine 5'-phosphotransferase, EC 2.7.1.48
   DCTP + Uridine -> DCDP + H+ + UMP  (cytosol)
   Genes: JB_bin_30_GM000561

6. DGTP:cytidine 5'-phosphotransferase, EC 2.7.1.48
   Cytidine + DGTP -> CMP + DGDP + H+  (cytosol)
   Genes: JB_bin_30_GM000561

7. DGTP:uridine 5'-phosphotransferase, EC 2.7.1.48
   DGTP + Uridine -> DGDP + H+ + UMP  (cytosol)
   Genes: JB_bin_30_GM000561

8. DTTP:cytidine 5'-phosphotransferase, EC 2.7.1.48
   Cytidine + DTTP -> CMP + DTDP + H+  (cytosol)
   Genes: JB_bin_30_GM000561

9. DTTP:uridine 5'-phosphotransferase, EC 2.7.1.48
   DTTP + Uridine -> DTDP + H+ + UMP  (cytosol)
   Genes: JB_bin_30_GM000561

10. DUTP:cytidine 5'-phosphotransferase, EC 2.7.1.48
   Cytidine + DUTP <-> CMP + DUDP + H+  (cytosol)
   Genes: JB_bin_30_GM000561

11. DUTP:uridine 5'-phosphotransferase, EC 2.7.1.48
   DUTP + Uridine -> DUDP + H+ + UMP  (cytosol)
   Genes: JB_bin_30_GM000561

12. ITP:cytidine 5'-phosphotransferase, EC 2.7.1.48
   Cytidine + ITP -> CMP + H+ + IDP  (cytosol)
   Genes: JB_bin_30_GM000561

13. Uridine kinase (ITP:Uridine), EC 2.7.1.48
   ITP + Uridine -> H+ + IDP + UMP  (cytosol)
   Genes: JB_bin_30_GM000561

14. UTP:cytidine 5'-phosphotransferase, EC 2.7.1.48
   Cytidine + UTP -> CMP + H+ + UDP  (cytosol)
   Genes: JB_bin_30_GM000561

15. UTP:uridine 5'-phosphotransferase, EC 2.7.1.48
   Uridine + UTP -> H+ + UDP + UMP  (cytosol)
   Genes: JB_bin_30_GM000561

Genes: JB_bin_30_GM000561, JB_bin_30_GM000431

Subsystem: Pyrimidine metabolism